One subsystem of AGORA2 Parabacteroides goldsteinii dnLKV18, a genome-scale metabolic model of Parabacteroides goldsteinii dnLKV18, version 2.01: 6 reactions.
Reactions are grouped by the subsystem they have in other AGORA2 strains.

- R-6-Hydroxywarfarin Glucuronate [extracellular] <-> R-6-Hydroxywarfarin Glucuronate [periplasm]. R-6-Hydroxywarfarin Glucuronate diffusion extracellular to periplasm, no gene assigned.
- R-6-Hydroxywarfarin [extracellular] <-> R-6-Hydroxywarfarin [periplasm]. R-6-Hydroxywarfarin diffusion extracellular to periplasm, no gene assigned.
- R-7-Hydroxy Warfarin Glucuronate [extracellular] <-> R-7-Hydroxy Warfarin Glucuronate [periplasm]. R-7-Hydroxy Warfarin Glucuronate diffusion extracellular to periplasm, no gene assigned.
- R-7-Hydroxywarfarin [extracellular] <-> R-7-Hydroxywarfarin [periplasm]. R-7-Hydroxywarfarin diffusion extracellular to periplasm, no gene assigned.
- R-8-Hydroxywarfarin Glucuronate [extracellular] <-> R-8-Hydroxywarfarin Glucuronate [periplasm]. R-8-Hydroxywarfarin Glucuronate diffusion extracellular to periplasm, no gene assigned.
- R-8-Hydroxywarfarin [extracellular] <-> R-8-Hydroxywarfarin [periplasm]. R-8-Hydroxywarfarin diffusion extracellular to periplasm, no gene assigned.

Subsystem: Transport